Path2Models BMID000000140780: Sulfur metabolism
Organism: Corynebacterium pseudotuberculosis (strain FRC41)
5 reactions and 7 genes.
The model assigns no subsystems; reactions are grouped by the KEGG pathway of their KEGG reaction, so a group may be only a fragment of its pathway. Arrows are two-way because the pipeline did not curate directions.

1. O3-acetyl-L-serine:hydrogen-sulfide 2-amino-2-carboxyethyltransferase, EC 2.5.1.47, 2.5.1.49, 2.5.1.65, 4.2.99.8
   acetate + L-cysteine zwitterion <-> O-acetyl-L-serine zwitterion + hydrogen sulfide  (intracellular)
   Genes: cpfrc_01698 or MetaCyc_GH5Y_1749_MONOMER

2. acetyl-CoA:L-serine O-acetyltransferase, EC 2.3.1.30
   CoA + O-acetyl-L-serine zwitterion <-> acetyl-CoA(4-) + L-serine  (intracellular)
   Genes: cpfrc_01699 or MetaCyc_GH5Y_1750_MONOMER

3. 3'-Phospho-5'-adenylyl sulfate 3'-phosphohydrolase, EC 3.1.3.7
   H2O + 3'-phosphoadenosine-5'-phosphosulfate <-> adenosine 5'-phosphosulfate + phosphate  (intracellular)
   Genes: cpfrc_00634

4. ATP:adenylylsulfate 3'-phosphotransferase, EC 2.7.1.25
   H(+) + 3'-phosphoadenosine-5'-phosphosulfate + ADP <-> adenosine 5'-phosphosulfate + ATP  (intracellular)
   Genes: cpfrc_00634

5. thiosulfate:cyanide sulfurtranserase, EC 2.8.1.1
   H(+) + hydrogen cyanide + trioxidosulfanidosulfate(1-) <-> H(+) + isothiocyanic acid + HSO(3)(-)  (intracellular)
   Genes: MetaCyc_GH5Y_498_MONOMER or MetaCyc_GH5Y_1924_MONOMER

Genes: cpfrc_01698, MetaCyc_GH5Y_1749_MONOMER, cpfrc_01699, MetaCyc_GH5Y_1750_MONOMER, cpfrc_00634, MetaCyc_GH5Y_498_MONOMER, MetaCyc_GH5Y_1924_MONOMER